One subsystem of 2016_01_26_model (marichards/methanococcus), a genome-scale metabolic model of an organism or community that the file does not name: 9 reactions and 6 genes.

- Iminoaspartate + Glycerone-phosphate -> H+ + 2 H2O + Phosphate + Quinolinate in the cytosol. quinolinate synthase (EC 2.5.1.72), encoded by mmp1242. KEGG R04292.
- 2 H+ + Quinolinate + PRPP -> CO2 + PPi + Nicotinate ribonucleotide in the cytosol. Nicotinate-nucleotide:pyrophosphate phosphoribosyltransferase (EC 2.4.2.19), encoded by mmp0877. KEGG R03348.
- ATP + Nicotinate ribonucleotide -> PPi + Deamido-NAD in the cytosol. ATP:nicotinamide-nucleotide adenylyltransferase (EC 2.7.7.1, 2.7.7.18), no gene assigned. KEGG R03005.
- ATP + NH3 + Deamido-NAD -> NAD + PPi + AMP in the cytosol. Deamino-NAD+:ammonia ligase (AMP-forming) (EC 6.3.1.5), encoded by mmp1349. KEGG R00189.
- NAD + TTP <-> NADP + dTDP in the cytosol. NAD kinase (dTTP) (EC 2.7.1.23), encoded by mmp1489.
- H2O + ADPribose -> ribose-5-phosphate + AMP in the cytosol. ADPribose ribophosphohydrolase (EC 3.6.1.13), encoded by mmp0339.
- ATP + Nicotinamide ribonucleotide <-> NAD + PPi in the cytosol. ATP:nicotinamide-nucleotide adenylyltransferase (EC 2.7.7.1, 2.7.7.18), encoded by mmp1578. KEGG R00137.
- NAD + ATP <-> NADP + ADP in the cytosol. ATP:NAD+ 2'-phosphotransferase (EC 2.7.1.23), encoded by mmp1489. KEGG R00104.
- H+ + Niacin + PRPP -> PPi + Nicotinate ribonucleotide in the cytosol. Nicotinate D-ribonucleotide:pyrophosphate phosphoribosyltransferase (EC 2.4.2.11), no gene assigned. KEGG R01724.

Genes: mmp1242, mmp1489, mmp1349, mmp0339, mmp1578, mmp0877

Subsystem: NAD/NADP Cofactor Biosynthesis